One subsystem of 1156433.12 (emmamglass/ProbioticsAndWomensHealth), a genome-scale metabolic model of Streptococcus ilei: 13 reactions and 14 genes.
The model file names no subsystems; reactions are grouped by the subsystem or pathway that their identifiers have in BiGG, VMH, KEGG or MetaCyc, so a group may be only a fragment of its pathway.
Gene identifiers with a prefix, such as sig:N596_04625, appear to be sequence matches in KEGG and can belong to other species.

reaction | equation | compartment | EC | gene rule | PMID
L-Alanine:NAD+ oxidoreductase (deaminating) | H2O + NAD + L-Alanine <-> NADH + NH3 + Pyruvate + H+ | cytosol | 1.4.1.1 | sig:N596_04625 | -
ALT | 2-Oxoglutarate + L-Alanine <-> Pyruvate + L-Glutamate | cytosol | 2.6.1.2 | sig:N596_05350 | -
L-Alanine:Oxaloacetate Aminotransferase | Oxaloacetate + L-Alanine <-> Pyruvate + L-Aspartate | cytosol | 2.6.1.12 | - | -
L-Aspartate:ammonia ligase (AMP-forming) | ATP + NH3 + L-Aspartate -> PPi + AMP + 2 H+ + L-Asparagine | cytosol | 6.3.1.1, 6.3.5.4 | sig:N596_07840 | -
L-Asparagine:2-oxo-acid aminotransferase | L-Asparagine + 2-Oxo acid <-> 2-Oxosuccinamate + L-Amino acid | cytosol | 2.6.1.14 | sig:N596_03020 | -
ASNN | H2O + L-Asparagine -> NH3 + L-Aspartate | cytosol | 3.5.1.1, 3.5.1.38 | lec:LGMK_02530 or sip:N597_07225 | -
ARGSS | ATP + L-Aspartate + Citrulline -> L-Argininosuccinate + PPi + AMP + 2 H+ | cytosol | 6.3.4.5 | - | -
2-(Nomega-L-Arginino)Succinate Arginine-Lyase (Fumarate-Forming) | L-Argininosuccinate <-> L-Arginine + Fumarate | cytosol | 4.3.2.1 | - | -
Glutamate Dehydrogenase 2 | H2O + NADP + L-Glutamate <-> NADPH + NH3 + 2-Oxoglutarate + H+ | cytosol | 1.4.1.3, 1.4.1.4 | sip:N597_07545 or cah:CAETHG_1580 | -
GOGAT | NADP + 2 L-Glutamate <-> NADPH + 2-Oxoglutarate + L-Glutamine + H+ | cytosol | 1.4.1.13 | cah:CAETHG_1580 | -
Glucosamine--Fructose-6-Phosphate Aminotransferase (Isomerizing) | L-Glutamine + D-fructose-6-phosphate <-> D-Glucosamine phosphate + L-Glutamate | cytosol | 2.6.1.16 | lfb:C1X05_09295 or ski:D7D50_01550 | -
Glutamate-Ammonia Ligase | ATP + NH3 + L-Glutamate -> ADP + Phosphate + L-Glutamine + H+ | cytosol | 6.3.1.2 | sig:N596_06195 | -
GLUN | H2O + L-Glutamine -> NH3 + L-Glutamate | cytosol | 3.5.1.2, 3.5.1.38, 6.3.5.4 | sip:N597_04650 or haxi:HAALTHF_04080n or ski:D7D50_07540 | -

Genes: sip:N597_07545, cah:CAETHG_1580, lfb:C1X05_09295, ski:D7D50_01550, sig:N596_03020, sip:N597_04650, haxi:HAALTHF_04080n, ski:D7D50_07540, sig:N596_04625, sig:N596_06195, sig:N596_07840, lec:LGMK_02530, sip:N597_07225, sig:N596_05350

Subsystem: Alanine, aspartate and glutamate metabolism